Aromatic Compounds Degradation, B Ketoadipate pathway in Bacillus clausii KSM K16
Subsystem of EMBL GEMs Bacillus clausii KSM K16, a genome-scale metabolic model of Bacillus clausii KSM K16. It holds 5 reactions and 3 genes.
The model file names no subsystems; reactions are grouped by the subsystem or pathway that their identifiers have in BiGG, VMH, KEGG or MetaCyc, so a group may be only a fragment of its pathway.

- 4-Hydroxybenzoate + H+ + NADPH + O2 → H2O + NADP+ + 3,4-Dihydroxybenzoate in the cytosol. 4 hydroxybenzoate NADPHoxygen oxidoreductase  3 hydroxylating (EC 1.14.13.33), no gene assigned.
- O2 + 3,4-Dihydroxybenzoate → 2 H+ + Cis,cis-Butadiene-1,2,4-tricarboxylate in the cytosol. Protocatechuate 3 4 dioxygenase (EC 1.13.11.3), no gene assigned.
- H+ + Cis,cis-Butadiene-1,2,4-tricarboxylate → 4-Carboxymuconolactone in the cytosol. MUCCY kt (EC 5.5.1.2), no gene assigned.
- H+ + 4-Carboxymuconolactone → CO2 + 5-Oxo-4,5-dihydrofuran-2-acetate in the cytosol. 4CMLCL kt (EC 4.1.1.44), encoded by WP_011246851.1.
- H2O + 5-Oxo-4,5-dihydrofuran-2-acetate → H+ + 3-Oxoadipate in the cytosol. 3-oxoadipate enol-lactone hydrolase (EC 3.1.1.24), encoded by WP_011245147.1 or WP_011245973.1.

Genes: WP_011246851.1, WP_011245147.1, WP_011245973.1